Tryptophan metabolism in Escherichia coli KTE179
Subsystem of AGORA2 Escherichia coli KTE179, a genome-scale metabolic model of Escherichia coli KTE179, version 2.01. It holds 18 reactions and 28 genes.

reaction | equation | compartment | EC | gene rule | PMID
5HLTDL: 5-Hydroxy-L-Tryptophan Decarboxy-Lyase | 5-hydroxy-L-tryptophan + H+ → CO2 + Serotonin | cytosol | 4.1.1.28 | WP_001005584.1 or WKW_RS03410 | -
5HXKYNDCL: 5-Hydroxykynurenamine Decarboxy-Lyase | 5-hydroxykynurenine + H+ → 5-Hydroxykynurenamine + CO2 | cytosol | 4.1.1.28 | WP_001005584.1 or WKW_RS03410 | -
ACACT1r: Acetyl Coenzyme A C-Acetyltransferase | 2 Acetyl-CoA ⇌ Acetoacetyl-CoA + CoA | cytosol | 2.3.1.9 | (WKW_RS12185 or WKW_RS03960 or WP_000531977.1 or WP_000438747.1) or (WP_000656017.1 or WP_000786536.1 or WKW_RS12185 or WKW_RS09155 or WKW_RS12745 or WKW_RS03960) | -
ANS: anthranilate synthase | chorismate + L-glutamine → anthranilate + L-glutamate + H+ + Pyruvate | cytosol | 4.1.3.27 | 1169403.3.1355_2_5.peg or 1169403.3.1356_1.peg | -
ANPRT: anthranilate phosphoribosyltransferase | anthranilate + 5-Phospho-alpha-D-ribose 1-diphosphate → Diphosphate + N-(5-Phospho-D-ribosyl)anthranilate | cytosol | 2.4.2.18 | 1169403.3.1355_2_5.peg | -
PRAI: phosphoribosylanthranilate isomerase | N-(5-Phospho-D-ribosyl)anthranilate ⇌ 1-(2-Carboxyphenylamino)-1-deoxy-D-ribulose 5-phosphate | cytosol | 5.3.1.24 | 1169403.3.1354_9_6.peg | -
IGPS: indole-3-glycerol-phosphate synthase | 1-(2-Carboxyphenylamino)-1-deoxy-D-ribulose 5-phosphate + H+ → C-(3-Indolyl)-glycerol 3-phosphate + CO2 + H2O | cytosol | 4.1.1.48 | 1169403.3.1354_9_6.peg | -
TRPS1: tryptophan synthase (indoleglycerol phosphate) | C-(3-Indolyl)-glycerol 3-phosphate + L-serine → Glyceraldehyde 3-phosphate + H2O + L-tryptophan | cytosol | 4.2.1.20 | 1169403.3.1352_10.peg or 1169403.3.1353_11.peg | -
TRPS3r: (1S,2R)-1-C-(indol-3-yl)glycerol 3-phosphate | C-(3-Indolyl)-glycerol 3-phosphate ⇌ Glyceraldehyde 3-phosphate + Indole | cytosol | 4.2.1.20 | (WKW_RS17520 and WKW_RS17525) or WKW_RS22010 | -
TRPS2: tryptophan synthase (indole) | Indole + L-serine → H2O + L-tryptophan | cytosol | 4.2.1.122, 4.2.1.20 | (WKW_RS17520 and WKW_RS17525) or WKW_RS22010 | -
LTDCL: L-Tryptophan Decarboxy-Lyase | H+ + L-tryptophan → CO2 + Tryptamine | cytosol | 4.1.1.28 | WKW_RS03410 or WP_001005584.1 | -
L_TRPCOO: Tryptophan 2-monooxygenase | O2 + L-tryptophan → CO2 + H2O + Indole-3-acetamide | cytosol | 1.13.12.3 | - | -
TRPAS2i: Tryptophanase (L-tryptophan) irreversible | H2O + L-tryptophan → Indole + Ammonium + Pyruvate | cytosol | - | - | -
ANS2: anthranilate synthase 2 | chorismate + Ammonium → anthranilate + H2O + H+ + Pyruvate | cytosol | 4.1.3.27 | (WKW_RS17510 and WKW_RS17505) or (WP_000052170.1 or WKW_RS22320) | -
FEDHPNTOR: 5-(2-Formylethyl)-4,6-dihydroxypicolinate: NADP+ Oxidoreductase | 5-(beta-Formylethyl)-4,6-dihydroxypicolinate + H2O + NADP+ ⇌ 5-(beta-Carboxyethyl)-4,6-dihydroxypicolinate + 2 H+ + NADPH | cytosol | - | WKW_RS06160 or WP_001289178.1 or WP_000799949.1 | -
FEDHPOR: 5-(2-Formylethyl)-4,6-dihydroxypicolinate: NAD+ Oxidoreductase | 5-(beta-Formylethyl)-4,6-dihydroxypicolinate + H2O + NAD+ ⇌ 5-(beta-Carboxyethyl)-4,6-dihydroxypicolinate + 2 H+ + NADH | cytosol | - | WP_001289178.1 or WKW_RS06160 or WP_000799949.1 | -
HMR_4227: Catalase | 2 3-hydroxyanthranilate + 4 O2 → Cinnavalininate + 2 Hydrogen peroxide + 4 H+ + 2 superoxide | cytosol | 1.11.1.6 | WKW_RS15595 or WKW_RS03475 | -
PCLAD: Picolinic Acid Decarboxylase | cis,cis-2-amino-3-(3-oxoprop-1-enyl)but-2-enedioate + H+ → 2-aminomuconate 6-semialdehyde(1-) + CO2 | cytosol | 4.1.1.45 | WP_001309803.1 | -

Genes: WP_001005584.1, WKW_RS03410, WKW_RS12185, WKW_RS03960, WP_000531977.1, WP_000438747.1, WP_000656017.1, WP_000786536.1, WKW_RS09155, WKW_RS12745, 1169403.3.1355_2_5.peg, 1169403.3.1356_1.peg, WKW_RS17510, WKW_RS17505, WP_000052170.1, WKW_RS22320, WKW_RS06160, WP_001289178.1, WP_000799949.1, WKW_RS15595, WKW_RS03475, 1169403.3.1354_9_6.peg, WP_001309803.1, 1169403.3.1352_10.peg, 1169403.3.1353_11.peg, WKW_RS17520, WKW_RS17525, WKW_RS22010